One subsystem of Alcanivorax-pacificus (paromita98/RECONSTRUCTION-OF-GENOME-SCALE-METABOLIC-MODEL), a genome-scale metabolic model of Isoalcanivorax pacificus: 3 reactions and 3 genes.

1. 2-Methyl-3-oxopropanoate:NAD+ oxidoreductase (CoA-propanoylating), EC 1.2.1.27
   NAD + CoA + 3-Oxo-2-methylpropanoate -> CO2 + NADH + Propionyl-CoA  (cytosol)
   Genes: NZ_CP004387_1_1556265_1557752 or NZ_CP004387_1_2840648_2839215 or NZ_CP004387_1_773321_771885

2. 3-Oxopropanoate:NAD+ oxidoreductase (decarboxylating, CoA-acetylating), EC 1.2.1.27
   H2O + NAD + CoA + 3-Oxo-2-methylpropanoate -> H+ + NADH + H2CO3 + Propionyl-CoA  (cytosol)
   Genes: NZ_CP004387_1_1556265_1557752 or NZ_CP004387_1_2840648_2839215 or NZ_CP004387_1_773321_771885

3. (S)-Methylmalonate semialdehyde:NAD+ oxidoreductase (CoA-propanoylating), EC 1.2.1.27
   NAD + CoA + (2S)-2-methyl-3-oxopropanoate -> CO2 + NADH + Propionyl-CoA  (cytosol)
   Genes: NZ_CP004387_1_1556265_1557752 or NZ_CP004387_1_2840648_2839215 or NZ_CP004387_1_773321_771885

Subsystem: 2,4-dinitrotoluene degradation